Prevotella_sp._TF2-5_[PrespTF25_FD]-draft (thh32/MiMiC2): glycine biosynthesis II
Organism: Prevotella sp.
10 reactions and 4 genes.

1. pyruvate:NAD+ 2-oxidoreductase (CoA-acetylating) (rxn00154_c0), EC 1.8.1.4, 1.6.4.3
   NAD + Pyruvate + CoA → CO2 + NADH + Acetyl-CoA  (cytosol)
   Genes: scaffold00003_152281_151067

2. glycine synthase (rxn00908_c0), EC 1.4.4.2
   NAD + Glycine + Tetrahydrofolate → CO2 + NADH + NH3 + 5-10-Methylenetetrahydrofolate  (cytosol)
   Genes: (scaffold00003_155059_153746 and scaffold00003_153719_152370) or scaffold00003_156623_155574 or scaffold00003_152281_151067

3. Dihydrolipoamide:NAD+ oxidoreductase (rxn01241_c0), EC 1.8.1.4, 1.6.4.3
   NAD + Dihydrolipoamide ⇌ H+ + NADH + Lipoamide  (cytosol)
   Genes: scaffold00003_152281_151067

4. 2-oxoadipate dehydrogenase complex (rxn01418_c0), EC 1.8.1.4, 1.6.4.3
   H+ + NAD + CoA + 2-Oxoadipate → CO2 + NADH + Glutaryl-CoA  (cytosol)
   Genes: scaffold00003_152281_151067

5. S-Aminomethyldihydrolipoylprotein:(6S)-tetrahydrofolate aminomethyltransferase (ammonia-forming) (rxn01652_c0), EC 2.1.2.10
   H2O + 5-10-Methenyltetrahydrofolate ⇌ H+ + 5-Formyltetrahydrofolate  (cytosol)
   Genes: scaffold00003_156623_155574

6. 2-Oxoglutarate dehydrogenase complex (rxn08094_c0), EC 1.8.1.4, 1.6.4.3
   NAD + 2-Oxoglutarate + CoA → CO2 + NADH + Succinyl-CoA  (cytosol)
   Genes: scaffold00003_152281_151067

7. enzyme N6-(dihydrolipoyl)lysine:NAD+ oxidoreductase (rxn15694_c0), EC 1.8.1.4, 1.6.4.3
   NAD + Dihydrolipoamide-E ⇌ H+ + NADH + Enzyme N6-(lipoyl)lysine  (cytosol)
   Genes: scaffold00003_152281_151067

8. glycine:lipoylprotein oxidoreductase (decarboxylating and acceptor-aminomethylating) (rxn06377_c0), EC 1.4.4.2
   H+ + Glycine + Lipoylprotein ⇌ CO2 + S-Aminomethyldihydrolipoylprotein  (cytosol)
   Genes: scaffold00003_155059_153746 and scaffold00003_153719_152370

9. S-aminomethyldihydrolipoylprotein:(6S)-tetrahydrofolate aminomethyltransferase (ammonia-forming) (rxn06600_c0), EC 2.1.2.10
   Tetrahydrofolate + S-Aminomethyldihydrolipoylprotein → NH3 + 5-10-Methylenetetrahydrofolate + Dihydrolipolprotein  (cytosol)
   Genes: scaffold00003_156623_155574

10. dihydrolipoylprotein:NAD+ oxidoreductase (rxn06493_c0), EC 1.8.1.4, 1.6.4.3
   NAD + Dihydrolipolprotein ⇌ H+ + NADH + Lipoylprotein  (cytosol)
   Genes: scaffold00003_152281_151067